Arginine and proline metabolism in Stenotrophomonas maltophilia
Subsystem of 40324.967 (emmamglass/ProbioticsAndWomensHealth), a genome-scale metabolic model of Stenotrophomonas maltophilia. It holds 32 reactions and 39 genes.
The model file names no subsystems; reactions are grouped by the subsystem or pathway that their identifiers have in BiGG, VMH, KEGG or MetaCyc, so a group may be only a fragment of its pathway.
Identifiers like vei:Veis_0353 are KEGG genes, often of other species, which seem to stand in for this genome's matching genes.

1. 4-Guanidinobutanamide amidohydrolase, EC 3.5.1.4
   4-Guanidinobutanamide + H2O => 4-Guanidinobutanoate + NH3  (cytosol)
   Genes: vei:Veis_0353 or lagg:B0E33_10030 or fbt:D770_25305 or buj:BurJV3_0792

2. 4-Guanidinobutanal:NAD+ 1-oxidoreductase, EC 1.2.1.54
   4-Guanidinobutanal + H2O + NAD <=> NADH + 2 H+ + 4-Guanidinobutanoate  (cytosol)
   Genes: stes:MG068_06680

3. HPROa, EC 1.5.1.2
   trans-4-Hydroxy-L-proline + NAD <=> 3-Hydroxy-L-1-pyrroline-5-carboxylate + NADH + 2 H+  (cytosol)
   Genes: buj:BurJV3_0924 or aka:TKWG_11425

4. L-hydroxyproline dehydrogenase (NADP), EC 1.5.1.2
   NADP + trans-4-Hydroxy-L-proline <=> NADPH + 2 H+ + 3-Hydroxy-L-1-pyrroline-5-carboxylate  (cytosol)
   Genes: buj:BurJV3_0924 or aka:TKWG_11425

5. Creatinine iminohydrolase, EC 3.5.4.1, 3.5.4.21
   Creatinine + H2O + H+ <=> N-Methylhydantoin + NH3  (cytosol)
   Genes: nma:NMA1129 or stes:MG068_17915 or sml:Smlt2898

6. Urea-1-carboxylate amidohydrolase, EC 3.5.1.54
   Allophanate + H2O + 3 H+ => 2 CO2 + 2 NH3  (cytosol)
   Genes: ndp:E2C04_14660

7. 2-N-acetyl-L-ornithine:2-oxoglutarate 5-aminotransferase, EC 2.6.1.11
   2-Oxoglutarate + N-Acetylornithine <=> 2-Acetamido-5-oxopentanoate + L-Glutamate  (cytosol)
   Genes: smz:SMD_3477 or mdu:MDUV_14610

8. 4-(Glutamylamino)butanoate amidohydrolase, EC 3.5.1.94
   gamma-Glutamyl-GABA + H2O <=> GABA + L-Glutamate  (cytosol)
   Genes: epe:CI789_04200

9. Amino-Acid N-Acetyltransferase, EC 2.3.1.1
   Acetyl-CoA + L-Glutamate => N-Acetyl-L-glutamate + CoA + H+  (cytosol)
   Genes: rbn:RBXJA2T_00809 or aex:Astex_3822 or sml:Smlt3299

10. ACETYLGLUTKIN-RXN, EC 2.7.2.8
   ATP + N-Acetyl-L-glutamate <=> ADP + n-acetylglutamyl-phosphate  (cytosol)
   Genes: sml:Smlt3299

11. N-Acetyl-G-Glutamyl-Phosphate Reductase, Irreversible, Mitochondrial, EC 1.2.1.38
   n-acetylglutamyl-phosphate + NADPH + H+ <=> NADP + Phosphate + 2-Acetamido-5-oxopentanoate  (cytosol)
   Genes: smz:SMD_2869

12. L-erythro-4-Hydroxyglutamate:2-oxoglutarate aminotransferase, EC 2.6.1.1, 2.6.1.23
   (2S,4R)-2-amino-4-hydroxypentanedioate + 2-Oxoglutarate <=> (2R)-2-hydroxy-4-oxopentanedioate + L-Glutamate  (cytosol)
   Genes: hlm:DV707_08670

13. ATP-L-glutamate 5-phosphotransferase, EC 2.7.2.11
   ATP + L-Glutamate <=> ADP + L-Glutamyl 5-phosphate  (cytosol)
   Genes: stes:MG068_14090

14. Glutamate-5-Semialdehyde Dehydrogenase, Glyoxysome, EC 1.2.1.41
   L-Glutamyl 5-phosphate + NADPH + H+ => L-Glutamate5-semialdehyde + NADP + Phosphate  (cytosol)
   Genes: smz:SMD_2865

15. L-Glutamate 5-semialdehyde:NAD+ oxidoreductase, EC 1.2.1.88, 1.5.1.12
   H2O + NAD + L-Glutamate5-semialdehyde <=> NADH + L-Glutamate + 2 H+  (cytosol)
   Genes: stes:MG068_01565

16. 4-Aminobutyraldehyde:NAD+ oxidoreductase, EC 1.2.1.3
   4-Aminobutanal + H2O + NADP <=> NADPH + 2 H+ + GABA  (cytosol)
   Genes: sml:Smlt2132 or sld:T261_0279 or bxe:Bxe_A0172

17. 1-pyrroline dehydrogenase, EC 1.2.1.-, 1.2.1.19, 1.2.1.3
   H2O + NAD + 4-Aminobutanal <=> NADH + 2 H+ + GABA  (cytosol)
   Genes: sml:Smlt2132 or sld:T261_0279 or stes:MG068_06680 or bxe:Bxe_A0172

18. ARGINASE-RXN, EC 3.5.3.1
   L-Arginine + H2O <=> Ornithine + Urea  (cytosol)
   Genes: smt:Smal_0238

19. L-Ornithine Ammonia-Lyase (Cyclizing; L-Proline-Forming), EC 4.3.1.12
   Ornithine => L-Proline + NH3  (cytosol)
   Genes: car:cauri_1343

20. 1-pyrroline-5-carboxylate reductase, EC 1.5.1.2
   L-Proline + NADP <=> 1-Pyrroline-5-carboxylate + NADPH + 2 H+  (cytosol)
   Genes: buj:BurJV3_0924 or aka:TKWG_11425

21. 1-pyrroline-5-carboxylate reductase, EC 1.5.1.2
   NAD + L-Proline <=> NADH + 2 H+ + 1-Pyrroline-5-carboxylate  (cytosol)
   Genes: buj:BurJV3_0924 or aka:TKWG_11425

22. 2-N-acetyl-L-ornithine amidohydrolase, EC 3.5.1.14, 3.5.1.16
   H2O + N-Acetylornithine <=> Acetate + Ornithine  (cytosol)
   Genes: buj:BurJV3_2743

23. N-acetyl-L-citrulline amidohydrolase, EC 3.5.1.16
   H2O + N-Acetyl-L-citrulline <=> Acetate + Citrulline  (cytosol)
   Genes: buj:BurJV3_2743

24. rxn05124, EC 1.4.3.-, 1.4.3.M3
   gamma-L-Glutamylputrescine + H2O + O2 => gamma-glutamyl-gamma-butyraldehyde + NH3 + H2O2  (cytosol)
   Genes: ppw:PputW619_3843 or hco:LOKO_01142 or stes:MG068_06720

25. N4-Acetylaminobutanal:NAD+ oxidoreductase, EC 1.2.1.3
   N4-Acetylaminobutanal + H2O + NAD <=> 4-Acetamidobutanoate + NADH + 2 H+  (cytosol)
   Genes: sml:Smlt2132 or sld:T261_0279 or bxe:Bxe_A0172

26. carbamoyl-phosphate:N2-acetyl-L-ornithine carbamoyltransferase, EC 2.1.3.9
   Carbamoylphosphate + N-Acetylornithine => N-Acetyl-L-citrulline + Phosphate + H+  (cytosol)
   Genes: buj:BurJV3_2745

27. ARGDC, EC 4.1.1.19
   L-Arginine + H+ <=> CO2 + Agmatine  (cytosol)
   Genes: smz:SMD_3951 or stes:MG068_12520

28. Agmatinase, EC 3.5.3.11
   Agmatine + H2O => Putrescine + Urea  (cytosol)
   Genes: chy:CHY_0471

29. Acetyl-Coa:Putrescine N-Acetyltransferase, EC 2.3.1.57
   Acetyl-CoA + Putrescine => N-Acetylputrescine + CoA + H+  (cytosol)
   Genes: hall:LC1Hm_2442 or goq:ACH46_07770

30. AGMATINE-DEIMINASE-RXN, EC 3.5.3.12
   H2O + Agmatine => N-Carbamoylputrescine + NH3  (cytosol)
   Genes: gsb:GSUB_04860

31. N-Carbamoylputrescine amidohydrolase, EC 3.5.1.53
   N-Carbamoylputrescine + H2O + 2 H+ => CO2 + NH3 + Putrescine  (cytosol)
   Genes: buj:BurJV3_1686

32. L-erythro-4-Hydroxyglutamate:NAD+ oxidoreductase, EC 1.5.1.12, 1.5.99.8
   4-Hydroxy-L-glutamate + NADH + 2 H+ <=> L-4-Hydroxyglutamatesemialdehyde + H2O + NAD  (cytosol)
   Genes: stes:MG068_01565